Cardiolipin Biosynthesis CL(a-13:0/a-25:0/18:2(9Z,11Z)/18:2(9Z,11Z))[rac] (SMP0425463)

Organism: Mus musculus
Category: Metabolite Pathway / Metabolic

Summary
Cardiolipin (CL) is an important component of the inner mitochondrial membrane where it constitutes about 20% of the total lipid composition. It is essential for the optimal function of numerous enzymes that are involved in mitochondrial energy metabolism (Wikipedia). Cardiolipin biosynthesis occurs mainly in the mitochondria, but there also exists an alternative synthesis route for CDP-diacylglycerol that takes place in the endoplasmic reticulum. This second route may supplement this pathway. All membrane-localized enzymes are coloured dark green in the image. First, dihydroxyacetone phosphate (or glycerone phosphate) from glycolysis is used by the cytosolic enzyme glycerol-3-phosphate dehydrogenase [NAD(+)] to synthesize sn-glycerol 3-phosphate. Second, the mitochondrial outer membrane enzyme glycerol-3-phosphate acyltransferase esterifies an acyl-group to the sn-1 position of sn-glycerol 3-phosphate to form 1-acyl-sn-glycerol 3-phosphate (lysophosphatidic acid or LPA). Third, the enzyme 1-acyl-sn-glycerol-3-phosphate acyltransferase converts LPA into phosphatidic acid (PA or 1,2-diacyl-sn-glycerol 3-phosphate) by esterifying an acyl-group to the sn-2 position of the glycerol backbone. PA is then transferred to the inner mitochondrial membrane to continue cardiolipin synthesis. Fourth, magnesium-dependent phosphatidate cytidylyltransferase catalyzes the conversion of PA into CDP-diacylglycerol. Fifth, CDP-diacylglycerol--glycerol-3-phosphate 3-phosphatidyltransferase synthesizes phosphatidylglycerophosphate (PGP). Sixth, phosphatidylglycerophosphatase and protein-tyrosine phosphatase dephosphorylates PGP to form phosphatidylglycerol (PG). Last, cardiolipin synthase catalyzes the synthesis of cardiolipin by transferring a phosphatidyl group from a second CDP-diacylglycerol to PG. It requires a divalent metal cation cofactor.

References
PMID 3027100, PMID 3755721, PMID 3015943, PMID 1721057, PMID 16682971, PMID 16141072